Cell wall biosynthesis in Escherichia coli EC4436
Subsystem of AGORA2 Escherichia coli EC4436, a genome-scale metabolic model of Escherichia coli EC4436, version 2.01. It holds 39 reactions and 36 genes.

reaction | equation | compartment | EC | gene rule | PMID
CDPEAS: R07384 | CMP + 2 proton + Plasmenylethanolamine <=> 1-Alkenyl-2-acylglycerol + CDP-ethanolamine(1-) | cytosol | - | ECEC4436_RS24825 or WP_000964134.1 | -
ETHAAL: Ethanolamine ammonia-lyase | Ethanolamine => Acetaldehyde + Ammonium | cytosol | 4.3.1.7 | ECEC4436_RS10305 or (ECEC4436_RS10310 or WP_000372370.1) or (WP_000423729.1 or ECEC4436_RS18175) | -
ETHAP: Ethanolamine phosphorylase | Ethanolamine + hydrogenphosphate => (2-Aminoethyl)phosphonate + Hydrogen peroxide | cytosol | 4.99.1.- | ECEC4436_RS05935 | -
G1PACT: glucosamine-1-phosphate N-acetyltransferase | Acetyl-CoA + D-Glucosamine 1-phosphate => N-Acetyl-D-glucosamine 1-phosphate + Coenzyme A + proton | cytosol | 2.3.1.157 | 1005532.3.4551_5_4.peg | -
GLNSP1: glutamine synthetase (uaaAgld) | ATP + Ammonium + Undecaprenyl-diphospho-N-acetylmuramoyl-(N-acetylglucosamine)-L-alanyl-D-glutamyl-L-lysyl-D-alanyl-D-alanine => ADP + proton + hydrogenphosphate + Undecaprenyl-diphospho-N-acetylmuramoyl-(N-acetylglucosamine)-L-alanyl-D-glutaminyl-L-lysyl-D-alanyl-D-alanine | cytosol | 6.3.1.2 | ECEC4436_RS03135 | -
HBCD: 3-hydroxybutyryl-CoA dehydrogenase | 3-hydroxyadipyl-CoA + Nicotinamide adenine dinucleotide => 2 proton + Nicotinamide adenine dinucleotide - reduced + 3-Oxoadipyl-CoA | cytosol | 1.1.1.157 | - | -
HDG3PACT: Hexadecanoyl(palmitoyl)-glycerol-3-phosphate O-acyltransferase | Glycerol 3-phosphate + fa6coa,Iso-C16:0 CoA Isohexadecanoyl-CoA <=> 1-hexadecanoyl-sn-glycerol 3-phosphate + Coenzyme A | cytosol | - | (WP_001272796.1 or ECEC4436_RS02240) or (ECEC4436_RS18745 and ECEC4436_RS07380) | -
PGAMT: phosphoglucosamine mutase | D-Glucosamine 1-phosphate <=> D-Glucosamine 6-phosphate | cytosol | 5.4.2.10 | 1005532.3.3903_3.peg | -
SGAT: Stearoyl-glycerol-3-phosphate O-acyltransferase | Glycerol 3-phosphate + Stearoyl-CoA (n-C18:0CoA) => 1-octadecanoyl-sn-glycerol 3-phosphate + Coenzyme A | cytosol | - | (ECEC4436_RS02240 or WP_001272796.1) or (ECEC4436_RS18745 and ECEC4436_RS07380) | -
TDG3PACT: Tetradecanoyl-CoA(myristoyl)-glycerol-3-phosphate O-acyltransferase | Glycerol 3-phosphate + Tetradecanoyl-CoA (n-C14:0CoA) <=> 1-tetradecanoyl-sn-glycerol 3-phosphate + Coenzyme A | cytosol | - | (WP_001272796.1 or ECEC4436_RS02240) or (ECEC4436_RS18745 and ECEC4436_RS07380) | -
TDPAGTA: dTDP-4-amino-4,6-dideoxy-D-glucose transaminase | dTDP-4-dehydro-6-deoxy-alpha-D-glucose(2-) + L-glutamate => 2-Oxoglutarate + dTDP-4-amino-4,6-dideoxy-D-galactose | cytosol | 2.6.1.59 | ECEC4436_RS03500 | -
TDPADGAT: dTDP-4-amino-4,6-dideoxy-D-glucose acetyltransferase | Acetyl-CoA + dTDP-4-amino-4,6-dideoxy-D-galactose => Coenzyme A + dTDP-4-acetamido-4,6-dideoxy-D-galactose + proton | cytosol | 2.3.1.210 | ECEC4436_RS03505 | -
TDPDRE: DTDP-4-Dehydrorhamnose 3, 5-Epimerase | dTDP-4-dehydro-6-deoxy-alpha-D-glucose(2-) => dTDP-4-dehydro-6-deoxy-L-mannose(2-) | cytosol | 5.1.3.13 | - | -
TECA5S140: myristoyl-lipoteichoic acid synthesis (n=24), linked, N-acetylglucosamine substituted | Myristoyllipoteichoic acid (n=24), linked, unsubstituted + 24 UDP-N-acetyl-alpha-D-glucosamine(2-) <=> 24 proton + Myristoyllipoteichoic acid (n=24), linked, N-acetyl-D-glucosamine + 24 UDP | cytosol | 2.7.8.- | ECEC4436_RS03535 | -
TECA5S160: palmitoyl-lipoteichoic acid synthesis (n=24), linked, N-acetylglucosamine substituted | Palmitoyllipoteichoic acid (n=24), linked, unsubstituted + 24 UDP-N-acetyl-alpha-D-glucosamine(2-) <=> 24 proton + Palmitoyllipoteichoic acid (n=24), linked, N-acetyl-D-glucosamine + 24 UDP | cytosol | 2.7.8.- | ECEC4436_RS03535 | -
TECA5S180: stearoyl-lipoteichoic acid synthesis (n=24), linked, N-acetylglucosamine substituted | Stearoyllipoteichoic acid (n=24), linked, unsubstituted + 24 UDP-N-acetyl-alpha-D-glucosamine(2-) <=> 24 proton + Stearoyllipoteichoic acid (n=24), linked, N-acetyl-D-glucosamine + 24 UDP | cytosol | 2.7.8.- | ECEC4436_RS03535 | -
TECA5SAI15: anteisopentadecanoyl-lipoteichoic acid synthesis (n=24), linked, N-acetylglucosamine substituted | Anteisopentadecanoyllipoteichoic acid (n=24), linked, unsubstituted + 24 UDP-N-acetyl-alpha-D-glucosamine(2-) <=> Anteisopentadecanoyllipoteichoic acid (n=24), linked, N-acetyl-D-glucosamine + 24 proton + 24 UDP | cytosol | 2.7.8.- | ECEC4436_RS03535 | -
TECA5SAI17: anteisoheptadecanoyl-lipoteichoic acid synthesis (n=24), linked, N-acetylglucosamine substituted | Anteisoheptadecanoyllipoteichoic acid (n=24), linked, unsubstituted + 24 UDP-N-acetyl-alpha-D-glucosamine(2-) <=> Anteisoheptadecanoyllipoteichoic acid (n=24), linked, N-acetyl-D-glucosamine + 24 proton + 24 UDP | cytosol | 2.7.8.- | ECEC4436_RS03535 | -
TECA5SI14: isotetradecanoyl-lipoteichoic acid synthesis (n=24), linked, N-acetylglucosamine substituted | Isotetradecanoyllipoteichoic acid (n=24), linked, unsubstituted + 24 UDP-N-acetyl-alpha-D-glucosamine(2-) <=> 24 proton + Isotetradecanoyllipoteichoic acid (n=24), linked, N-acetyl-D-glucosamine + 24 UDP | cytosol | 2.7.8.- | ECEC4436_RS03535 | -
TECA5SI15: isopentadecanoyl-lipoteichoic acid synthesis (n=24), linked, N-acetylglucosamine substituted | Isopentadecanoyllipoteichoic acid (n=24), linked, unsubstituted + 24 UDP-N-acetyl-alpha-D-glucosamine(2-) <=> 24 proton + Isopentadecanoyllipoteichoic acid (n=24), linked, N-acetyl-D-glucosamine + 24 UDP | cytosol | 2.7.8.- | ECEC4436_RS03535 | -
TECA5SI16: isohexadecanoyl-lipoteichoic acid synthesis (n=24), linked, N-acetylglucosamine substituted | Isohexadecanoyllipoteichoic acid (n=24), linked, unsubstituted + 24 UDP-N-acetyl-alpha-D-glucosamine(2-) <=> 24 proton + Isohexadecanoyllipoteichoic acid (n=24), linked, N-acetyl-D-glucosamine + 24 UDP | cytosol | 2.7.8.- | ECEC4436_RS03535 | -
TECA5SI17: isoheptadecanoyl-lipoteichoic acid synthesis (n=24), linked, N-acetylglucosamine substituted | Isoheptadecanoyllipoteichoic acid (n=24), linked, unsubstituted + 24 UDP-N-acetyl-alpha-D-glucosamine(2-) <=> 24 proton + Isoheptadecanoyllipoteichoic acid (n=24), linked, N-acetyl-D-glucosamine + 24 UDP | cytosol | 2.7.8.- | ECEC4436_RS03535 | -
UAPGR: UDP-N-acetylenolpyruvoylglucosamine reductase | proton + Nicotinamide adenine dinucleotide phosphate - reduced + UDP-N-acetyl-3-O-(1-carboxyvinyl)-D-glucosamine => Nicotinamide adenine dinucleotide phosphate + UDP-N-acetylmuramate | cytosol | 1.1.1.158 | WP_001016661.1 or ECEC4436_RS02595 | -
UAMAS: UDP-N-acetylmuramoyl-L-alanine synthetase | L-alanine + ATP + UDP-N-acetylmuramate => ADP + proton + hydrogenphosphate + UDP-N-acetylmuramoyl-L-alanine | cytosol | 6.3.2.8 | ECEC4436_RS24805 or (WP_000919231.1 or WP_000044848.1) | -
UAMAGS: UDP-N-acetylmuramoyl-L-alanyl-D-glutamate synthetase | ATP + D-Glutamate + UDP-N-acetylmuramoyl-L-alanine => ADP + proton + hydrogenphosphate + UDP-N-acetylmuramoyl-L-alanyl-D-glutamate | cytosol | 6.3.2.9 | ECEC4436_RS24820 | -
AMAGLL: UDP-N-acetylmuramoyl-L-alanyl-D-glutamate:L-lysine ligase | ATP + L-lysine + UDP-N-acetylmuramoyl-L-alanyl-D-glutamate <=> ADP + proton + hydrogenphosphate + UDP-N-acetylmuramoyl-L-alanyl-alpha-D-glutamyl-L-lysine | cytosol | - | WP_000192748.1 or ECEC4436_RS08110 | -
UAAGDS: UDP-N-acetylmuramoyl-L-alanyl-D-glutamyl-meso-2,6-diaminopimelate synthetase | meso-2,6-Diaminoheptanedioate + ATP + UDP-N-acetylmuramoyl-L-alanyl-D-glutamate => ADP + proton + hydrogenphosphate + UDP-N-acetylmuramoyl-L-alanyl-D-gamma-glutamyl-meso-2,6-diaminopimelate | cytosol | 6.3.2.13 | ECEC4436_RS24835 | -
UGMDDS: UDP-N-acetylmuramoyl-L-alanyl-D-glutamyl-meso-2,6-diaminopimeloyl-D-alanyl-D-alanine synthetase | D-Alanyl-D-alanine + ATP + UDP-N-acetylmuramoyl-L-alanyl-D-gamma-glutamyl-meso-2,6-diaminopimelate => ADP + proton + hydrogenphosphate + UDP-N-acetylmuramoyl-L-alanyl-D-glutamyl-meso-2,6-diaminopimeloyl-D-alanyl-D-alanine | cytosol | 6.3.2.15 | - | -
PAPPT3: phospho-N-acetylmuramoyl-pentapeptide-transferase (meso-2,6-diaminopimelate) | Undecaprenyl phosphate + UDP-N-acetylmuramoyl-L-alanyl-D-glutamyl-meso-2,6-diaminopimeloyl-D-alanyl-D-alanine => Undecaprenyl-diphospho-N-acetylmuramoyl-L-alanyl-D-glutamyl-meso-2,6-diaminopimeloyl-D-alanyl-D-alanine + UMP | cytosol | 2.7.8.13 | WP_000964134.1 or ECEC4436_RS24825 | -
UAGPT3: UDP-N-acetylglucosamine-N-acetylmuramyl-(pentapeptide)pyrophosphoryl-undecaprenol N-acetylglucosamine transferase | UDP-N-acetyl-alpha-D-glucosamine(2-) + Undecaprenyl-diphospho-N-acetylmuramoyl-L-alanyl-D-glutamyl-meso-2,6-diaminopimeloyl-D-alanyl-D-alanine => proton + Undecaprenyl-diphospho-N-acetylmuramoyl-(N-acetylglucosamine)-L-ala-D-glu-meso-2,6-diaminopimeloyl-D-ala-D-ala + UDP | cytosol | 2.4.1.227 | WP_001275836.1 or ECEC4436_RS24810 | -
GLNSP3: glutamine synthetase (uaagmda) | ATP + Ammonium + Undecaprenyl-diphospho-N-acetylmuramoyl-(N-acetylglucosamine)-L-ala-D-glu-meso-2,6-diaminopimeloyl-D-ala-D-ala => ADP + proton + hydrogenphosphate + Undecaprenyl-diphospho-N-acetylmuramoyl-(N-acetylglucosamine)-L-alanyl-D-glutaminyl-meso-2,6-diaminopimeloyl-D-alanyl-D-alanine | cytosol | 6.3.1.2 | ECEC4436_RS03135 | -
PEPGLY: Peptidoglycan subunit synthesis | Peptidoglycan polymer (n-1 subunits) + proton + Undecaprenyl-diphospho-N-acetylmuramoyl-(N-acetylglucosamine)-L-ala-D-glu-meso-2,6-diaminopimeloyl-D-ala-D-ala => Peptidoglycan polymer (n subunits) + Carbon dioxide + Undecaprenyl diphosphate | cytosol | - | ECEC4436_RS24530 or ECEC4436_RS05840 | -
UDCPDP: undecaprenyl-diphosphatase | Water + Undecaprenyl diphosphate => proton + hydrogenphosphate + Undecaprenyl phosphate | cytosol | 3.6.1.27 | WP_001301859.1 or ECEC4436_RS07390 or WP_001281927.1 | -
ACGAMT: UDP-N-acetylglucosamine:undecaprenylphosphate N-acetylglucosamine -1-phosphate transferase | UDP-N-acetyl-alpha-D-glucosamine(2-) + Undecaprenyl phosphate => UMP + Undecaprenyl diphospho N-acetyl-glucosamine | cytosol | 2.7.8.33 | ECEC4436_RS03535 | -
PAPPT2: phospho-N-acetylmuramoyl-pentapeptide-transferase (gamma-glutamate) | UDP-N-acetylmuramoyl-L-alanyl-gamma-D-glutamyl-L-lysyl-D-alanyl-D-alanine + Undecaprenyl phosphate => Undecaprenyl-diphospho-N-acetylmuramoyl-L-alanyl-gamma-D-glutamyl-L-lysyl-D-alanyl-D-alanine + UMP | cytosol | 2.7.8.13 | ECEC4436_RS24825 or WP_000964134.1 | -
UAGPT2: UDP-N-acetylglucosamine-N-acetylmuramyl-(pentapeptide)pyrophosphoryl-undecaprenol N-acetylglucosamine transferase | Undecaprenyl-diphospho-N-acetylmuramoyl-L-alanyl-gamma-D-glutamyl-L-lysyl-D-alanyl-D-alanine + UDP-N-acetyl-alpha-D-glucosamine(2-) => proton + Undecaprenyl-diphospho-N-acetylmuramoyl-(N-acetylglucosamine)-L-alanyl-gamma-D-glutamyl-L-lysyl-D-alanyl-D-alanine + UDP | cytosol | 2.4.1.227 | WP_001275836.1 or ECEC4436_RS24810 | -
GLNSP2: glutamine synthetase (uaaGgla) | ATP + Ammonium + Undecaprenyl-diphospho-N-acetylmuramoyl-(N-acetylglucosamine)-L-alanyl-gamma-D-glutamyl-L-lysyl-D-alanyl-D-alanine => ADP + proton + hydrogenphosphate + Undecaprenyl-diphospho-N-acetylmuramoyl-(N-acetylglucosamine)-L-alanyl-D-isoglutaminyl-L-lysyl-D-alanyl-D-alanine | cytosol | 6.3.1.2 | ECEC4436_RS03135 | -
UDCPDPS: Undecaprenyl diphosphate synthase | Farnesyl diphosphate + 8 Isopentenyl diphosphate => 8 Diphosphate + Undecaprenyl diphosphate | cytosol | 2.5.1.31 | ECEC4436_RS24415 | -
URFGTT | 2-Octaprenyl-6-methoxy-1,4-benzoquinone + S-Adenosyl-L-methionine => 2-Octaprenyl-3-methyl-6-methoxy-1,4-benzoquinone + S-Adenosyl-L-homocysteine + proton | cytosol | 2.1.1.- | 1005532.3.4644_13.peg | -